Protein export - Pseudomonas sp. SXM-1
KEGG pathway pssx03060
Organism: Pseudomonas sp. SXM-1 (Prokaryotes > Bacteria > other Gammaproteobacteria > Pseudomonas)
Derived from the reference map by orthology, which does not show that the pathway is active here.
Only part of this genome's gene assignments is listed here.
Class: Genetic Information Processing > Folding, sorting and degradation

## Genes
* ffs (DCC84_08485): signal recognition particle 4.5S RNA [K01983]
* secA (DCC84_27050): preprotein translocase subunit SecA [K03070; EC 7.4.2.8]
* secB (DCC84_01815): preprotein translocase subunit SecB [K03071]
* secE (DCC84_30655): preprotein translocase subunit SecE [K03073]
* secF (DCC84_05510): preprotein translocase subunit SecF [K03074]
* secG (DCC84_04090): preprotein translocase subunit SecG [K03075]
* secY (DCC84_30490): preprotein translocase subunit SecY [K03076]
* lepB (DCC84_05160): signal peptidase I [K03100; EC 3.4.21.89]
* lepB (DCC84_22400): signal peptidase I [K03100; EC 3.4.21.89]
* ftsY (DCC84_31980): fused signal recognition particle receptor [K03110]
* tatB (DCC84_02050): sec-independent protein translocase protein TatB [K03117]
* tatC (DCC84_02045): sec-independent protein translocase protein TatC [K03118]
* yajC (DCC84_05500): preprotein translocase subunit YajC [K03210]
* yidC (DCC84_34265): YidC/Oxa1 family membrane protein insertase [K03217]
